One subsystem of modelPP_Glucoseoxidase (edkerk/pcSecYeastSpecies), a genome-scale metabolic model of Komagataella phaffii GS115: 6212 reactions and 186 genes (part 24 of 31).
The model file names no subsystems; reactions are grouped by the subsystem or pathway that their identifiers have in BiGG, VMH, KEGG or MetaCyc, so a group may be only a fragment of its pathway.

- PAS_chr4_0450_M9_misf_G6 [cytoplasm] -> 2 N-Acetyl-D-glucosamine 1-phosphate [cytoplasm] + 7 D-Mannose [endoplasmic reticulum] + PAS_chr4_0450_misfolding [cytoplasm]. PAS chr4 0450 M9 ERAD sec Dsk2p Rad23p Png1p Uba1p complex, no gene assigned.
- PAS_chr4_0450_M8_COP_coated [endoplasmic reticulum] -> PAS_chr4_0450_M8_COP_coated [cytoplasm]. PAS_chr4_0450_M8_COPII_common_ERGLA_Sec12p_Sar1p_Sec23p_Sec24p_Erv29p COPII formation, no gene assigned.
- H2O [cytoplasm] + GTP [cytoplasm] + PAS_chr4_0450_M8_COP_coated [cytoplasm] -> H+ [cytoplasm] + Phosphate [cytoplasm] + GDP [cytoplasm] + PAS_chr4_0450_M8 [Golgi]. PAS_chr4_0450_M8_COPII_common_ERGLA_Ypt1p_Uso1p_bug1p_Bet3p_Bet5p_Trs20p_Trs23p_Trs31p_Trs33p COPII fusion, no gene assigned.
- 2 H2O [cytoplasm] + 2 GTP [cytoplasm] + PAS_chr4_0450_M8_GNG_G4_mature [Golgi] -> 2 H+ [cytoplasm] + 2 Phosphate [cytoplasm] + 2 GDP [cytoplasm] + PAS_chr4_0450_M8_GNG_G4_mature_COPI_G1 [cytoplasm]. PAS chr4 0450 M8 GNG G4 mature GLER COPI formation Arf1p Gea2p Rer1p Erd2p Cop1p Sec26p Sec27p Sec21p Ret2p Sec28p Ret3p, no gene assigned.
- PAS_chr4_0450_M8_GNG_G4_mature_COPI_G1 [cytoplasm] -> PAS_chr4_0450_mature [endoplasmic reticulum]. PAS chr4 0450 M8 GNG G4 mature GLER COPI uncoating and fission Rer1p Ret2p Cop1p Sec27p Sec21p Bet1p, no gene assigned.
- PAS_chr4_0450_mature [endoplasmic reticulum] -> PAS_chr4_0450_folding [endoplasmic reticulum membrane]. PAS_chr4_0450_M8_GNG_G4_mature_GLER3_final demand, no gene assigned.
- PAS_chr4_0450_folding [endoplasmic reticulum membrane] -> BMTer_no_12_fwd_complex [cytoplasm]. BMTer_no_12_fwd_complex_formation, no gene assigned.
- PAS_chr4_0450_folding [endoplasmic reticulum membrane] -> GPIMTer_no_11_fwd_complex [cytoplasm]. GPIMTer_no_11_fwd_complex_formation, no gene assigned.
- PAS_chr4_0450_folding [endoplasmic reticulum membrane] -> H5MTer_no_11_fwd_complex [cytoplasm]. H5MTer_no_11_fwd_complex_formation, no gene assigned.
- PAS_chr4_0450_folding [endoplasmic reticulum membrane] -> H6MTer_no_12_fwd_complex [cytoplasm]. H6MTer_no_12_fwd_complex_formation, no gene assigned.
- PAS_chr4_0450_folding [endoplasmic reticulum membrane] -> H6MTer_no_12_rvs_complex [cytoplasm]. H6MTer_no_12_rvs_complex_formation, no gene assigned.
- 16 H2O [cytoplasm] + 16 ATP [cytoplasm] + PAS_chr4_0451_translocate_3 [cytoplasm] -> 16 H+ [cytoplasm] + 16 Phosphate [cytoplasm] + 16 ADP [cytoplasm] + PAS_chr4_0451 [endoplasmic reticulum]. PAS_chr4_0451_Post_translation_PSTA_sec_BIP_NEFS_complex, no gene assigned.
- H2O [cytoplasm] + PAS_chr4_0451_translocate_3 [cytoplasm] -> PAS_chr4_0451 [endoplasmic reticulum] + PAS_chr4_0451_sp [endoplasmic reticulum]. PAS_chr4_0451_Signal peptidase, no gene assigned.
- PAS_chr4_0451_sp [endoplasmic reticulum] -> PAS_chr4_0451_sp [cytoplasm]. PAS_chr4_0451_export sp to cytosol, no gene assigned.
- 8 Ubiquitin_for_Transfer [cytoplasm] + PAS_chr4_0451_M9_misf_G5 [endoplasmic reticulum] -> 8 Ubiquitin [cytoplasm] + PAS_chr4_0451_M9_misf_G6 [cytoplasm]. PAS chr4 0451 M9 ERADM sec Sbh1p Sss1p Ssh1p Cdc48p Ubx2p Ufd1p Npl4p complex, no gene assigned.
- PAS_chr4_0451_M9_misf_G6 [cytoplasm] -> 2 N-Acetyl-D-glucosamine 1-phosphate [cytoplasm] + 7 D-Mannose [endoplasmic reticulum] + PAS_chr4_0451_misfolding [cytoplasm]. PAS chr4 0451 M9 ERAD sec Dsk2p Rad23p Png1p Uba1p complex, no gene assigned.
- PAS_chr4_0451_M8_COP_coated [endoplasmic reticulum] -> PAS_chr4_0451_M8_COP_coated [cytoplasm]. PAS_chr4_0451_M8_COPII_common_ERGLA_Sec12p_Sar1p_Sec23p_Sec24p_Erv29p COPII formation, no gene assigned.
- H2O [cytoplasm] + GTP [cytoplasm] + PAS_chr4_0451_M8_COP_coated [cytoplasm] -> H+ [cytoplasm] + Phosphate [cytoplasm] + GDP [cytoplasm] + PAS_chr4_0451_M8 [Golgi]. PAS_chr4_0451_M8_COPII_common_ERGLA_Ypt1p_Uso1p_bug1p_Bet3p_Bet5p_Trs20p_Trs23p_Trs31p_Trs33p COPII fusion, no gene assigned.
- 2 H2O [cytoplasm] + 2 GTP [cytoplasm] + PAS_chr4_0451_M8_GNG_G4_mature [Golgi] -> 2 H+ [cytoplasm] + 2 Phosphate [cytoplasm] + 2 GDP [cytoplasm] + PAS_chr4_0451_M8_GNG_G4_mature_COPI_G1 [cytoplasm]. PAS chr4 0451 M8 GNG G4 mature GLER COPI formation Arf1p Gea2p Rer1p Erd2p Cop1p Sec26p Sec27p Sec21p Ret2p Sec28p Ret3p, no gene assigned.
- PAS_chr4_0451_M8_GNG_G4_mature_COPI_G1 [cytoplasm] -> PAS_chr4_0451_mature [endoplasmic reticulum]. PAS chr4 0451 M8 GNG G4 mature GLER COPI uncoating and fission Rer1p Ret2p Cop1p Sec27p Sec21p Bet1p, no gene assigned.
- PAS_chr4_0451_mature [endoplasmic reticulum] -> PAS_chr4_0451_folding [endoplasmic reticulum membrane]. PAS_chr4_0451_M8_GNG_G4_mature_GLER3_final demand, no gene assigned.
- PAS_chr4_0451_folding [endoplasmic reticulum membrane] -> BMTer_no_10_fwd_complex [cytoplasm]. BMTer_no_10_fwd_complex_formation, no gene assigned.
- PAS_chr4_0451_folding [endoplasmic reticulum membrane] -> GPIMTer_no_9_fwd_complex [cytoplasm]. GPIMTer_no_9_fwd_complex_formation, no gene assigned.
- PAS_chr4_0451_folding [endoplasmic reticulum membrane] -> H5MTer_no_9_fwd_complex [cytoplasm]. H5MTer_no_9_fwd_complex_formation, no gene assigned.
- PAS_chr4_0451_folding [endoplasmic reticulum membrane] -> H6MTer_no_10_fwd_complex [cytoplasm]. H6MTer_no_10_fwd_complex_formation, no gene assigned.
- PAS_chr4_0451_folding [endoplasmic reticulum membrane] -> H6MTer_no_10_rvs_complex [cytoplasm]. H6MTer_no_10_rvs_complex_formation, no gene assigned.
- 12 H2O [cytoplasm] + 12 ATP [cytoplasm] + PAS_chr4_0465_translocate_3 [cytoplasm] -> 12 H+ [cytoplasm] + 12 Phosphate [cytoplasm] + 12 ADP [cytoplasm] + PAS_chr4_0465 [endoplasmic reticulum]. PAS_chr4_0465_Post_translation_PSTA_sec_BIP_NEFS_complex, no gene assigned.
- H2O [cytoplasm] + PAS_chr4_0465_translocate_3 [cytoplasm] -> PAS_chr4_0465 [endoplasmic reticulum] + PAS_chr4_0465_sp [endoplasmic reticulum]. PAS_chr4_0465_Signal peptidase, no gene assigned.
- PAS_chr4_0465_sp [endoplasmic reticulum] -> PAS_chr4_0465_sp [cytoplasm]. PAS_chr4_0465_export sp to cytosol, no gene assigned.
- 8 Ubiquitin_for_Transfer [cytoplasm] + PAS_chr4_0465_M9_misf_G5 [endoplasmic reticulum] -> 8 Ubiquitin [cytoplasm] + PAS_chr4_0465_M9_misf_G6 [cytoplasm]. PAS chr4 0465 M9 ERADM sec Sbh1p Sss1p Ssh1p Cdc48p Ubx2p Ufd1p Npl4p complex, no gene assigned.
- PAS_chr4_0465_M9_misf_G6 [cytoplasm] -> 4 N-Acetyl-D-glucosamine 1-phosphate [cytoplasm] + 14 D-Mannose [endoplasmic reticulum] + PAS_chr4_0465_misfolding [cytoplasm]. PAS chr4 0465 M9 ERAD sec Dsk2p Rad23p Png1p Uba1p complex, no gene assigned.
- PAS_chr4_0465_M8_COP_coated [endoplasmic reticulum] -> PAS_chr4_0465_M8_COP_coated [cytoplasm]. PAS_chr4_0465_M8_COPII_common_ERGLA_Sec12p_Sar1p_Sec23p_Sec24p_Erv29p COPII formation, no gene assigned.
- H2O [cytoplasm] + GTP [cytoplasm] + PAS_chr4_0465_M8_COP_coated [cytoplasm] -> H+ [cytoplasm] + Phosphate [cytoplasm] + GDP [cytoplasm] + PAS_chr4_0465_M8 [Golgi]. PAS_chr4_0465_M8_COPII_common_ERGLA_Ypt1p_Uso1p_bug1p_Bet3p_Bet5p_Trs20p_Trs23p_Trs31p_Trs33p COPII fusion, no gene assigned.
- 2 H2O [cytoplasm] + 2 GTP [cytoplasm] + PAS_chr4_0465_M8_GNG_G4_mature [Golgi] -> 2 H+ [cytoplasm] + 2 Phosphate [cytoplasm] + 2 GDP [cytoplasm] + PAS_chr4_0465_M8_GNG_G4_mature_COPI_G1 [cytoplasm]. PAS chr4 0465 M8 GNG G4 mature GLER COPI formation Arf1p Gea2p Rer1p Erd2p Cop1p Sec26p Sec27p Sec21p Ret2p Sec28p Ret3p, no gene assigned.
- PAS_chr4_0465_M8_GNG_G4_mature_COPI_G1 [cytoplasm] -> PAS_chr4_0465_mature [endoplasmic reticulum]. PAS chr4 0465 M8 GNG G4 mature GLER COPI uncoating and fission Rer1p Ret2p Cop1p Sec27p Sec21p Bet1p, no gene assigned.
- PAS_chr4_0465_mature [endoplasmic reticulum] -> PAS_chr4_0465_folding [endoplasmic reticulum membrane]. PAS_chr4_0465_M8_GNG_G4_mature_GLER3_final demand, no gene assigned.
- PAS_chr4_0465_folding [endoplasmic reticulum membrane] -> CER9MET16_no_1_fwd_complex [cytoplasm]. CER9MET16_no_1_fwd_complex_formation, no gene assigned.
- PAS_chr4_0465_folding [endoplasmic reticulum membrane] -> CER9MET18_no_1_fwd_complex [cytoplasm]. CER9MET18_no_1_fwd_complex_formation, no gene assigned.
- 13 H2O [cytoplasm] + 13 ATP [cytoplasm] + PAS_chr4_0471_translocate_3 [cytoplasm] -> 13 H+ [cytoplasm] + 13 Phosphate [cytoplasm] + 13 ADP [cytoplasm] + PAS_chr4_0471 [endoplasmic reticulum]. PAS_chr4_0471_Post_translation_PSTA_sec_BIP_NEFS_complex, no gene assigned.
- H2O [cytoplasm] + PAS_chr4_0471_translocate_3 [cytoplasm] -> PAS_chr4_0471 [endoplasmic reticulum] + PAS_chr4_0471_sp [endoplasmic reticulum]. PAS_chr4_0471_Signal peptidase, no gene assigned.
- PAS_chr4_0471_sp [endoplasmic reticulum] -> PAS_chr4_0471_sp [cytoplasm]. PAS_chr4_0471_export sp to cytosol, no gene assigned.
- 8 Ubiquitin_for_Transfer [cytoplasm] + PAS_chr4_0471_M9_misf_G5 [endoplasmic reticulum] -> 8 Ubiquitin [cytoplasm] + PAS_chr4_0471_M9_misf_G6 [cytoplasm]. PAS chr4 0471 M9 ERADM sec Sbh1p Sss1p Ssh1p Cdc48p Ubx2p Ufd1p Npl4p complex, no gene assigned.
- PAS_chr4_0471_M9_misf_G6 [cytoplasm] -> 2 N-Acetyl-D-glucosamine 1-phosphate [cytoplasm] + 7 D-Mannose [endoplasmic reticulum] + PAS_chr4_0471_misfolding [cytoplasm]. PAS chr4 0471 M9 ERAD sec Dsk2p Rad23p Png1p Uba1p complex, no gene assigned.
- PAS_chr4_0471_M8_COP_coated [endoplasmic reticulum] -> PAS_chr4_0471_M8_COP_coated [cytoplasm]. PAS_chr4_0471_M8_COPII_common_ERGLA_Sec12p_Sar1p_Sec23p_Sec24p_Erv29p COPII formation, no gene assigned.
- H2O [cytoplasm] + GTP [cytoplasm] + PAS_chr4_0471_M8_COP_coated [cytoplasm] -> H+ [cytoplasm] + Phosphate [cytoplasm] + GDP [cytoplasm] + PAS_chr4_0471_M8 [Golgi]. PAS_chr4_0471_M8_COPII_common_ERGLA_Ypt1p_Uso1p_bug1p_Bet3p_Bet5p_Trs20p_Trs23p_Trs31p_Trs33p COPII fusion, no gene assigned.
- 2 H2O [cytoplasm] + 2 GTP [cytoplasm] + PAS_chr4_0471_M8_GNG_G4_mature [Golgi] -> 2 H+ [cytoplasm] + 2 Phosphate [cytoplasm] + 2 GDP [cytoplasm] + PAS_chr4_0471_M8_GNG_G4_mature_COPI_G1 [cytoplasm]. PAS chr4 0471 M8 GNG G4 mature GLER COPI formation Arf1p Gea2p Rer1p Erd2p Cop1p Sec26p Sec27p Sec21p Ret2p Sec28p Ret3p, no gene assigned.
- PAS_chr4_0471_M8_GNG_G4_mature_COPI_G1 [cytoplasm] -> PAS_chr4_0471_mature [endoplasmic reticulum]. PAS chr4 0471 M8 GNG G4 mature GLER COPI uncoating and fission Rer1p Ret2p Cop1p Sec27p Sec21p Bet1p, no gene assigned.
- PAS_chr4_0471_mature [endoplasmic reticulum] -> PAS_chr4_0471_folding [endoplasmic reticulum membrane]. PAS_chr4_0471_M8_GNG_G4_mature_GLER3_final demand, no gene assigned.
- PAS_chr4_0471_folding [endoplasmic reticulum membrane] -> BMTer_no_9_fwd_complex [cytoplasm]. BMTer_no_9_fwd_complex_formation, no gene assigned.
- PAS_chr4_0471_folding [endoplasmic reticulum membrane] -> GPIMTer_no_8_fwd_complex [cytoplasm]. GPIMTer_no_8_fwd_complex_formation, no gene assigned.
- PAS_chr4_0471_folding [endoplasmic reticulum membrane] -> H5MTer_no_8_fwd_complex [cytoplasm]. H5MTer_no_8_fwd_complex_formation, no gene assigned.
- PAS_chr4_0471_folding [endoplasmic reticulum membrane] -> H6MTer_no_9_fwd_complex [cytoplasm]. H6MTer_no_9_fwd_complex_formation, no gene assigned.
- PAS_chr4_0471_folding [endoplasmic reticulum membrane] -> H6MTer_no_9_rvs_complex [cytoplasm]. H6MTer_no_9_rvs_complex_formation, no gene assigned.
- PAS_chr4_0477_peptide [cytoplasm] -> PAS_chr4_0477_peptide [mitochondrion]. Importing PAS_chr4_0477 into m, no gene assigned.
- PAS_chr4_0477_subunit [mitochondrion] -> PAS_chr4_0477_subunit [cytoplasm]. export PAS_chr4_0477 subunit from m, no gene assigned.
- 7 H2O [cytoplasm] + 7 ATP [cytoplasm] + PAS_chr4_0488_translocate_3 [cytoplasm] -> 7 H+ [cytoplasm] + 7 Phosphate [cytoplasm] + 7 ADP [cytoplasm] + PAS_chr4_0488 [endoplasmic reticulum]. PAS_chr4_0488_Post_translation_PSTA_sec_BIP_NEFS_complex, no gene assigned.
- H2O [cytoplasm] + PAS_chr4_0488_translocate_3 [cytoplasm] -> PAS_chr4_0488 [endoplasmic reticulum] + PAS_chr4_0488_sp [endoplasmic reticulum]. PAS_chr4_0488_Signal peptidase, no gene assigned.
- PAS_chr4_0488_sp [endoplasmic reticulum] -> PAS_chr4_0488_sp [cytoplasm]. PAS_chr4_0488_export sp to cytosol, no gene assigned.
- 8 Ubiquitin_for_Transfer [cytoplasm] + PAS_chr4_0488_M9_misf_G5 [endoplasmic reticulum] -> 8 Ubiquitin [cytoplasm] + PAS_chr4_0488_M9_misf_G6 [cytoplasm]. PAS_chr4_0488_M9_Survaliancecplx formation of misfoled protein_Yos9p_Hrd1p_Hrd3p, no gene assigned.
- PAS_chr4_0488_M9_misf_G6 [cytoplasm] -> 2 N-Acetyl-D-glucosamine 1-phosphate [cytoplasm] + 7 D-Mannose [endoplasmic reticulum] + PAS_chr4_0488_misfolding [cytoplasm]. PAS chr4 0488 M9 ERAD sec Dsk2p Rad23p Png1p Uba1p complex, no gene assigned.
- PAS_chr4_0488_M8_COP_coated [endoplasmic reticulum] -> PAS_chr4_0488_M8_COP_coated [cytoplasm]. PAS_chr4_0488_M8_COPII_common_ERGLA_Sec12p_Sar1p_Sec23p_Sec24p_Erv29p COPII formation, no gene assigned.
- H2O [cytoplasm] + GTP [cytoplasm] + PAS_chr4_0488_M8_COP_coated [cytoplasm] -> H+ [cytoplasm] + Phosphate [cytoplasm] + GDP [cytoplasm] + PAS_chr4_0488_M8 [Golgi]. PAS_chr4_0488_M8_COPII_common_ERGLA_Ypt1p_Uso1p_bug1p_Bet3p_Bet5p_Trs20p_Trs23p_Trs31p_Trs33p COPII fusion, no gene assigned.
- PAS_chr4_0488_M8_GNG_G4_mature [Golgi] -> PAS_chr4_0488_folding [mitochondrion]. PAS chr4 0488 M8 GNG G4 mature transportFromGolgiToOthercompartment, no gene assigned.
- PAS_chr4_0488_folding [mitochondrion] -> PIt5m_no_1_fwd_complex [cytoplasm]. PIt5m_no_1_fwd_complex_formation, no gene assigned.
- PAS_chr4_0488_folding [mitochondrion] -> PIt5m_no_1_rvs_complex [cytoplasm]. PIt5m_no_1_rvs_complex_formation, no gene assigned.
- 16 H2O [cytoplasm] + 16 ATP [cytoplasm] + PAS_chr4_0508_translocate_3 [cytoplasm] -> 16 H+ [cytoplasm] + 16 Phosphate [cytoplasm] + 16 ADP [cytoplasm] + PAS_chr4_0508 [endoplasmic reticulum]. PAS_chr4_0508_Post_translation_PSTA_sec_BIP_NEFS_complex, no gene assigned.
- H2O [cytoplasm] + PAS_chr4_0508_translocate_3 [cytoplasm] -> PAS_chr4_0508 [endoplasmic reticulum] + PAS_chr4_0508_sp [endoplasmic reticulum]. PAS_chr4_0508_Signal peptidase, no gene assigned.
- PAS_chr4_0508_sp [endoplasmic reticulum] -> PAS_chr4_0508_sp [cytoplasm]. PAS_chr4_0508_export sp to cytosol, no gene assigned.
- 8 Ubiquitin_for_Transfer [cytoplasm] + PAS_chr4_0508_M9_misf_G5 [endoplasmic reticulum] -> 8 Ubiquitin [cytoplasm] + PAS_chr4_0508_M9_misf_G6 [cytoplasm]. PAS_chr4_0508_M9_Survaliancecplx formation of misfoled protein_Yos9p_Hrd1p_Hrd3p, no gene assigned.
- PAS_chr4_0508_M9_misf_G6 [cytoplasm] -> 12 N-Acetyl-D-glucosamine 1-phosphate [cytoplasm] + 42 D-Mannose [endoplasmic reticulum] + PAS_chr4_0508_misfolding [cytoplasm]. PAS chr4 0508 M9 ERAD sec Dsk2p Rad23p Png1p Uba1p complex, no gene assigned.
- PAS_chr4_0508_M8_COP_coated [endoplasmic reticulum] -> PAS_chr4_0508_M8_COP_coated [cytoplasm]. PAS_chr4_0508_M8_COPII_common_ERGLA_Sec12p_Sar1p_Sec23p_Sec24p_Erv29p COPII formation, no gene assigned.
- H2O [cytoplasm] + GTP [cytoplasm] + PAS_chr4_0508_M8_COP_coated [cytoplasm] -> H+ [cytoplasm] + Phosphate [cytoplasm] + GDP [cytoplasm] + PAS_chr4_0508_M8 [Golgi]. PAS_chr4_0508_M8_COPII_common_ERGLA_Ypt1p_Uso1p_bug1p_Bet3p_Bet5p_Trs20p_Trs23p_Trs31p_Trs33p COPII fusion, no gene assigned.
- H2O [cytoplasm] + GTP [cytoplasm] + PAS_chr4_0508_M8_GNG_G4_mature [Golgi] -> H+ [cytoplasm] + Phosphate [cytoplasm] + GDP [cytoplasm] + PAS_chr4_0508_folding [cell envelope]. PAS chr4 0508 M8 GNG G4 mature LDSV Arf1p Sec3p Sec5p Sec6p Sec8p Sec10p Sec15p Exo70p Exo84p Sec4p Chc1p Clc1p, no gene assigned.
- PAS_chr4_0508_folding [cell envelope] -> 16GS_no_1_fwd_complex [cytoplasm]. 16GS_no_1_fwd_complex_formation, no gene assigned.
- PAS_chr4_0511_peptide [cytoplasm] -> PAS_chr4_0511_peptide [mitochondrion]. Importing PAS_chr4_0511 into m, no gene assigned.
- PAS_chr4_0511_subunit [mitochondrion] -> PAS_chr4_0511_subunit [cytoplasm]. export PAS_chr4_0511 subunit from m, no gene assigned.
- 13 H2O [cytoplasm] + 13 ATP [cytoplasm] + PAS_chr4_0514_translocate_3 [cytoplasm] -> 13 H+ [cytoplasm] + 13 Phosphate [cytoplasm] + 13 ADP [cytoplasm] + PAS_chr4_0514 [endoplasmic reticulum]. PAS_chr4_0514_Post_translation_PSTA_sec_BIP_NEFS_complex, no gene assigned.
- H2O [cytoplasm] + PAS_chr4_0514_translocate_3 [cytoplasm] -> PAS_chr4_0514 [endoplasmic reticulum] + PAS_chr4_0514_sp [endoplasmic reticulum]. PAS_chr4_0514_Signal peptidase, no gene assigned.
- PAS_chr4_0514_sp [endoplasmic reticulum] -> PAS_chr4_0514_sp [cytoplasm]. PAS_chr4_0514_export sp to cytosol, no gene assigned.
- 8 Ubiquitin_for_Transfer [cytoplasm] + PAS_chr4_0514_M9_misf_G5 [endoplasmic reticulum] -> 8 Ubiquitin [cytoplasm] + PAS_chr4_0514_M9_misf_G6 [cytoplasm]. PAS_chr4_0514_M9_Survaliancecplx formation of misfoled protein_Yos9p_Hrd1p_Hrd3p, no gene assigned.
- PAS_chr4_0514_M9_misf_G6 [cytoplasm] -> 4 N-Acetyl-D-glucosamine 1-phosphate [cytoplasm] + 14 D-Mannose [endoplasmic reticulum] + PAS_chr4_0514_misfolding [cytoplasm]. PAS chr4 0514 M9 ERAD sec Dsk2p Rad23p Png1p Uba1p complex, no gene assigned.
- PAS_chr4_0514_M8_COP_coated [endoplasmic reticulum] -> PAS_chr4_0514_M8_COP_coated [cytoplasm]. PAS_chr4_0514_M8_COPII_common_ERGLA_Sec12p_Sar1p_Sec23p_Sec24p_Erv29p COPII formation, no gene assigned.
- H2O [cytoplasm] + GTP [cytoplasm] + PAS_chr4_0514_M8_COP_coated [cytoplasm] -> H+ [cytoplasm] + Phosphate [cytoplasm] + GDP [cytoplasm] + PAS_chr4_0514_M8 [Golgi]. PAS_chr4_0514_M8_COPII_common_ERGLA_Ypt1p_Uso1p_bug1p_Bet3p_Bet5p_Trs20p_Trs23p_Trs31p_Trs33p COPII fusion, no gene assigned.
- H2O [cytoplasm] + GTP [cytoplasm] + PAS_chr4_0514_M8_GNG_G4_mature [Golgi] -> H+ [cytoplasm] + Phosphate [cytoplasm] + GDP [cytoplasm] + PAS_chr4_0514_folding [cell envelope]. PAS chr4 0514 M8 GNG G4 mature LDSV Arf1p Sec3p Sec5p Sec6p Sec8p Sec10p Sec15p Exo70p Exo84p Sec4p Chc1p Clc1p, no gene assigned.
- PAS_chr4_0514_folding [cell envelope] -> ADEt2_no_2_fwd_complex [cytoplasm]. ADEt2_no_2_fwd_complex_formation, no gene assigned.
- PAS_chr4_0514_folding [cell envelope] -> CSNt2_no_2_fwd_complex [cytoplasm]. CSNt2_no_2_fwd_complex_formation, no gene assigned.
- PAS_chr4_0514_folding [cell envelope] -> GUAt2r_no_2_fwd_complex [cytoplasm]. GUAt2r_no_2_fwd_complex_formation, no gene assigned.
- PAS_chr4_0514_folding [cell envelope] -> GUAt2r_no_2_rvs_complex [cytoplasm]. GUAt2r_no_2_rvs_complex_formation, no gene assigned.
- PAS_chr4_0535_peptide [cytoplasm] -> PAS_chr4_0535_peptide [mitochondrion]. Importing PAS_chr4_0535 into m, no gene assigned.
- PAS_chr4_0535_subunit [mitochondrion] -> PAS_chr4_0535_subunit [cytoplasm]. export PAS_chr4_0535 subunit from m, no gene assigned.
- H2O [cytoplasm] + PAS_chr4_0544_translocate_3 [cytoplasm] -> PAS_chr4_0544 [endoplasmic reticulum] + PAS_chr4_0544_sp [endoplasmic reticulum]. PAS_chr4_0544 Signal peptidase, no gene assigned.
- PAS_chr4_0544_sp [endoplasmic reticulum] -> PAS_chr4_0544_sp [cytoplasm]. PAS_chr4_0544_export sp to cytosol, no gene assigned.
- 8 Ubiquitin_for_Transfer [cytoplasm] + PAS_chr4_0544_M9_misf_G5 [endoplasmic reticulum] -> 8 Ubiquitin [cytoplasm] + PAS_chr4_0544_M9_misf_G6 [cytoplasm]. PAS chr4 0544 M9 ERADM sec Sbh1p Sss1p Ssh1p Cdc48p Ubx2p Ufd1p Npl4p complex, no gene assigned.
- PAS_chr4_0544_M9_misf_G6 [cytoplasm] -> 2 N-Acetyl-D-glucosamine 1-phosphate [cytoplasm] + 7 D-Mannose [endoplasmic reticulum] + PAS_chr4_0544_misfolding [cytoplasm]. PAS chr4 0544 M9 ERAD sec Dsk2p Rad23p Png1p Uba1p complex, no gene assigned.
- PAS_chr4_0544_M8_COP_coated [endoplasmic reticulum] -> PAS_chr4_0544_M8_COP_coated [cytoplasm]. PAS_chr4_0544_M8_COPII_common_ERGLA_Sec12p_Sar1p_Sec23p_Sec24p_Erv29p COPII formation, no gene assigned.
- H2O [cytoplasm] + GTP [cytoplasm] + PAS_chr4_0544_M8_COP_coated [cytoplasm] -> H+ [cytoplasm] + Phosphate [cytoplasm] + GDP [cytoplasm] + PAS_chr4_0544_M8 [Golgi]. PAS_chr4_0544_M8_COPII_common_ERGLA_Ypt1p_Uso1p_bug1p_Bet3p_Bet5p_Trs20p_Trs23p_Trs31p_Trs33p COPII fusion, no gene assigned.
- 2 H2O [cytoplasm] + 2 GTP [cytoplasm] + PAS_chr4_0544_M8_GNG_G4_mature [Golgi] -> 2 H+ [cytoplasm] + 2 Phosphate [cytoplasm] + 2 GDP [cytoplasm] + PAS_chr4_0544_M8_GNG_G4_mature_COPI_G1 [cytoplasm]. PAS chr4 0544 M8 GNG G4 mature GLER COPI formation Arf1p Gea2p Rer1p Erd2p Cop1p Sec26p Sec27p Sec21p Ret2p Sec28p Ret3p, no gene assigned.
- PAS_chr4_0544_M8_GNG_G4_mature_COPI_G1 [cytoplasm] -> PAS_chr4_0544_mature [endoplasmic reticulum]. PAS chr4 0544 M8 GNG G4 mature GLER COPI uncoating and fission Rer1p Ret2p Cop1p Sec27p Sec21p Bet1p, no gene assigned.
- PAS_chr4_0544_mature [endoplasmic reticulum] -> PAS_chr4_0544_folding [endoplasmic reticulum membrane]. PAS_chr4_0544_M8_GNG_G4_mature_GLER3_final demand, no gene assigned.
- PAS_chr4_0544_folding [endoplasmic reticulum membrane] -> DOLPMT3_no_1_fwd_complex [cytoplasm]. DOLPMT3_no_1_fwd_complex_formation, no gene assigned.
- 14 H2O [cytoplasm] + 14 ATP [cytoplasm] + PAS_chr4_0579_translocate_3 [cytoplasm] -> 14 H+ [cytoplasm] + 14 Phosphate [cytoplasm] + 14 ADP [cytoplasm] + PAS_chr4_0579 [endoplasmic reticulum]. PAS_chr4_0579_Post_translation_PSTA_sec_BIP_NEFS_complex, no gene assigned.
- H2O [cytoplasm] + PAS_chr4_0579_translocate_3 [cytoplasm] -> PAS_chr4_0579 [endoplasmic reticulum] + PAS_chr4_0579_sp [endoplasmic reticulum]. PAS_chr4_0579_Signal peptidase, no gene assigned.
- PAS_chr4_0579_sp [endoplasmic reticulum] -> PAS_chr4_0579_sp [cytoplasm]. PAS_chr4_0579_export sp to cytosol, no gene assigned.
- 8 Ubiquitin_for_Transfer [cytoplasm] + PAS_chr4_0579_M9_misf_G5 [endoplasmic reticulum] -> 8 Ubiquitin [cytoplasm] + PAS_chr4_0579_M9_misf_G6 [cytoplasm]. PAS_chr4_0579_M9_Survaliancecplx formation of misfoled protein_Yos9p_Hrd1p_Hrd3p, no gene assigned.
- PAS_chr4_0579_M9_misf_G6 [cytoplasm] -> 2 N-Acetyl-D-glucosamine 1-phosphate [cytoplasm] + 7 D-Mannose [endoplasmic reticulum] + PAS_chr4_0579_misfolding [cytoplasm]. PAS chr4 0579 M9 ERAD sec Dsk2p Rad23p Png1p Uba1p complex, no gene assigned.
- PAS_chr4_0579_M8_COP_coated [endoplasmic reticulum] -> PAS_chr4_0579_M8_COP_coated [cytoplasm]. PAS_chr4_0579_M8_COPII_common_ERGLA_Sec12p_Sar1p_Sec23p_Sec24p_Erv29p COPII formation, no gene assigned.
- H2O [cytoplasm] + GTP [cytoplasm] + PAS_chr4_0579_M8_COP_coated [cytoplasm] -> H+ [cytoplasm] + Phosphate [cytoplasm] + GDP [cytoplasm] + PAS_chr4_0579_M8 [Golgi]. PAS_chr4_0579_M8_COPII_common_ERGLA_Ypt1p_Uso1p_Bet3p_Bet5p_Trs20p_Trs23p_Trs31p_Trs33p COPII fusion, no gene assigned.
- 2 H2O [cytoplasm] + 2 GTP [cytoplasm] + PAS_chr4_0579_M8_GNG_G4_mature [Golgi] -> 2 H+ [cytoplasm] + 2 Phosphate [cytoplasm] + 2 GDP [cytoplasm] + PAS_chr4_0579_M8_GNG_G4_mature_COPI_G1 [cytoplasm]. PAS chr4 0579 M8 GNG G4 mature GLER COPI formation Arf1p Gea2p Rer1p Erd2p Cop1p Sec26p Sec27p Sec21p Ret2p Sec28p Ret3p, no gene assigned.
- PAS_chr4_0579_M8_GNG_G4_mature_COPI_G1 [cytoplasm] -> PAS_chr4_0579_mature [endoplasmic reticulum]. PAS chr4 0579 M8 GNG G4 mature GLER COPI uncoating and fission Rer1p Ret2p Cop1p Sec27p Sec21p Bet1p, no gene assigned.
- PAS_chr4_0580_peptide [cytoplasm] -> PAS_chr4_0580_peptide [mitochondrion]. Importing PAS_chr4_0580 into m, no gene assigned.
- PAS_chr4_0580_subunit [mitochondrion] -> PAS_chr4_0580_subunit [cytoplasm]. export PAS_chr4_0580 subunit from m, no gene assigned.
- PAS_chr4_0587_peptide [cytoplasm] -> PAS_chr4_0587_peptide [mitochondrion]. Importing PAS_chr4_0587 into m, no gene assigned.
- PAS_chr4_0587_subunit [mitochondrion] -> PAS_chr4_0587_subunit [cytoplasm]. export PAS_chr4_0587 subunit from m, no gene assigned.
- PAS_chr4_0592_peptide [cytoplasm] -> PAS_chr4_0592_peptide [mitochondrion]. Importing PAS_chr4_0592 into m, no gene assigned.
- PAS_chr4_0592_subunit [mitochondrion] -> PAS_chr4_0592_subunit [cytoplasm]. export PAS_chr4_0592 subunit from m, no gene assigned.
- 14 H2O [cytoplasm] + 14 ATP [cytoplasm] + PAS_chr4_0598_translocate_3 [cytoplasm] -> 14 H+ [cytoplasm] + 14 Phosphate [cytoplasm] + 14 ADP [cytoplasm] + PAS_chr4_0598 [endoplasmic reticulum]. PAS_chr4_0598_Post_translation_PSTA_sec_BIP_NEFS_complex, no gene assigned.
- H2O [cytoplasm] + PAS_chr4_0598_translocate_3 [cytoplasm] -> PAS_chr4_0598 [endoplasmic reticulum] + PAS_chr4_0598_sp [endoplasmic reticulum]. PAS_chr4_0598_Signal peptidase, no gene assigned.
- PAS_chr4_0598_sp [endoplasmic reticulum] -> PAS_chr4_0598_sp [cytoplasm]. PAS_chr4_0598_export sp to cytosol, no gene assigned.
- 8 Ubiquitin_for_Transfer [cytoplasm] + PAS_chr4_0598_misf_G5 [endoplasmic reticulum] -> 8 Ubiquitin [cytoplasm] + PAS_chr4_0598_misf_G6 [cytoplasm]. PAS_chr4_0598_Survaliancecplx formation of misfoled protein_Yos9p_Hrd1p_Hrd3p, no gene assigned.
- PAS_chr4_0598_COP_coated [endoplasmic reticulum] -> PAS_chr4_0598_COP_coated [cytoplasm]. PAS_chr4_0598_COPII_common_ERGLA_Sec12p_Sar1p_Sec23p_Sec24p_Erv29p COPII formation, no gene assigned.
- H2O [cytoplasm] + GTP [cytoplasm] + PAS_chr4_0598_COP_coated [cytoplasm] -> H+ [cytoplasm] + Phosphate [cytoplasm] + GDP [cytoplasm] + PAS_chr4_0598 [Golgi]. PAS_chr4_0598_COPII_common_ERGLA_Ypt1p_Uso1p_Bet3p_Bet5p_Trs20p_Trs23p_Trs31p_Trs33p COPII fusion, no gene assigned.
- 2 H2O [cytoplasm] + 2 GTP [cytoplasm] + PAS_chr4_0598_mature [Golgi] -> 2 H+ [cytoplasm] + 2 Phosphate [cytoplasm] + 2 GDP [cytoplasm] + PAS_chr4_0598_mature_COPI_G1 [cytoplasm]. PAS chr4 0598 mature GLER COPI formation Arf1p Gea2p Rer1p Erd2p Cop1p Sec26p Sec27p Sec21p Ret2p Sec28p Ret3p, no gene assigned.
- PAS_chr4_0598_mature_COPI_G1 [cytoplasm] -> PAS_chr4_0598_mature [endoplasmic reticulum]. PAS chr4 0598 mature GLER COPI uncoating and fission Rer1p Ret2p Cop1p Sec27p Sec21p Bet1p, no gene assigned.
- 8 H2O [cytoplasm] + 8 ATP [cytoplasm] + PAS_chr4_0610_translocate_3 [cytoplasm] -> 8 H+ [cytoplasm] + 8 Phosphate [cytoplasm] + 8 ADP [cytoplasm] + PAS_chr4_0610 [endoplasmic reticulum]. PAS_chr4_0610_Post_translation_PSTA_sec_BIP_NEFS_complex, no gene assigned.
- H2O [cytoplasm] + PAS_chr4_0610_translocate_3 [cytoplasm] -> PAS_chr4_0610 [endoplasmic reticulum] + PAS_chr4_0610_sp [endoplasmic reticulum]. PAS_chr4_0610_Signal peptidase, no gene assigned.
- PAS_chr4_0610_sp [endoplasmic reticulum] -> PAS_chr4_0610_sp [cytoplasm]. PAS_chr4_0610_export sp to cytosol, no gene assigned.
- 8 Ubiquitin_for_Transfer [cytoplasm] + PAS_chr4_0610_GPI_G6_misf_G5 [endoplasmic reticulum] -> 8 Ubiquitin [cytoplasm] + PAS_chr4_0610_GPI_G6_misf_G6 [cytoplasm]. PAS chr4 0610 GPI G6 ERADM sec Sbh1p Sss1p Ssh1p Cdc48p Ubx2p Ufd1p Npl4p complex, no gene assigned.
- PAS_chr4_0610_GPI_G6_GPI_G1_COP [endoplasmic reticulum] -> PAS_chr4_0610_GPI_G6_GPI_G2_COP [cytoplasm]. PAS_chr4_0610_GPI_G6_COPII_GPI_ERGLB_Sec13p_Sec31p_Sec16p_Sed4p_Sec5p_Sec17p COPII formation, no gene assigned.
- H2O [cytoplasm] + GTP [cytoplasm] + PAS_chr4_0610_GPI_G6_GPI_G2_COP [cytoplasm] -> H+ [cytoplasm] + Phosphate [cytoplasm] + GDP [cytoplasm] + PAS_chr4_0610_GPI_G6 [Golgi]. PAS_chr4_0610_GPI_G6_COPII_GPI_ERGLB_Ypt1p_Uso1p_Bet3p_Bet5p_Trs20p_Trs23p_Trs31p_Trs33p_complex COPII fusion, no gene assigned.
- 2 H2O [cytoplasm] + 2 GTP [cytoplasm] + PAS_chr4_0610_GPI_G6_mature [Golgi] -> 2 H+ [cytoplasm] + 2 Phosphate [cytoplasm] + 2 GDP [cytoplasm] + PAS_chr4_0610_GPI_G6_mature_COPI_G1 [cytoplasm]. PAS chr4 0610 GPI G6 mature GLER COPI formation Arf1p Gea2p Rer1p Erd2p Cop1p Sec26p Sec27p Sec21p Ret2p Sec28p Ret3p, no gene assigned.
- PAS_chr4_0610_GPI_G6_mature_COPI_G1 [cytoplasm] -> PAS_chr4_0610_mature [endoplasmic reticulum]. PAS chr4 0610 GPI G6 mature GLER COPI uncoating and fission Rer1p Ret2p Cop1p Sec27p Sec21p Bet1p, no gene assigned.
- PAS_chr4_0610_mature [endoplasmic reticulum] -> PAS_chr4_0610_folding [endoplasmic reticulum membrane]. PAS_chr4_0610_GPI_G6_mature_GLER3_final demand, no gene assigned.
- 20 H2O [cytoplasm] + 20 ATP [cytoplasm] + PAS_chr4_0621_translocate_3 [cytoplasm] -> 20 H+ [cytoplasm] + 20 Phosphate [cytoplasm] + 20 ADP [cytoplasm] + PAS_chr4_0621 [endoplasmic reticulum]. PAS_chr4_0621_Post_translation_PSTA_sec_BIP_NEFS_complex, no gene assigned.
- H2O [cytoplasm] + PAS_chr4_0621_translocate_3 [cytoplasm] -> PAS_chr4_0621 [endoplasmic reticulum] + PAS_chr4_0621_sp [endoplasmic reticulum]. PAS_chr4_0621_Signal peptidase, no gene assigned.
- PAS_chr4_0621_sp [endoplasmic reticulum] -> PAS_chr4_0621_sp [cytoplasm]. PAS_chr4_0621_export sp to cytosol, no gene assigned.
- 8 Ubiquitin_for_Transfer [cytoplasm] + PAS_chr4_0621_M9_misf_G5 [endoplasmic reticulum] -> 8 Ubiquitin [cytoplasm] + PAS_chr4_0621_M9_misf_G6 [cytoplasm]. PAS_chr4_0621_M9_Survaliancecplx formation of misfoled protein_Yos9p_Hrd1p_Hrd3p, no gene assigned.
- PAS_chr4_0621_M9_misf_G6 [cytoplasm] -> 6 N-Acetyl-D-glucosamine 1-phosphate [cytoplasm] + 21 D-Mannose [endoplasmic reticulum] + PAS_chr4_0621_misfolding [cytoplasm]. PAS chr4 0621 M9 ERAD sec Dsk2p Rad23p Png1p Uba1p complex, no gene assigned.
- PAS_chr4_0621_M8_COP_coated [endoplasmic reticulum] -> PAS_chr4_0621_M8_COP_coated [cytoplasm]. PAS_chr4_0621_M8_COPII_common_ERGLA_Sec12p_Sar1p_Sec23p_Sec24p_Erv29p COPII formation, no gene assigned.
- H2O [cytoplasm] + GTP [cytoplasm] + PAS_chr4_0621_M8_COP_coated [cytoplasm] -> H+ [cytoplasm] + Phosphate [cytoplasm] + GDP [cytoplasm] + PAS_chr4_0621_M8 [Golgi]. PAS_chr4_0621_M8_COPII_common_ERGLA_Ypt1p_Uso1p_Bet3p_Bet5p_Trs20p_Trs23p_Trs31p_Trs33p COPII fusion, no gene assigned.
- H2O [cytoplasm] + GTP [cytoplasm] + PAS_chr4_0621_M8_GNG_G4_mature [Golgi] -> H+ [cytoplasm] + Phosphate [cytoplasm] + GDP [cytoplasm] + PAS_chr4_0621_M8_GNG_G4_mature [cell envelope]. PAS chr4 0621 M8 GNG G4 mature HDSVI Arf1p Pep12p Swa2p Chc1p Clc1p Apl4p Apl2p Apm1p Aps1p, no gene assigned.
- H2O [cytoplasm] + GTP [cytoplasm] + PAS_chr4_0621_M8_GNG_G4_mature [cell envelope] -> H+ [cytoplasm] + Phosphate [cytoplasm] + GDP [cytoplasm] + PAS_chr4_0621_folding [extracellular]. PAS chr4 0621 M8 GNG G4 mature HDSVII Vps1p Chc1p Clc1p, no gene assigned.
- PAS_chr4_0621_folding [extracellular] -> MAOX_no_2_fwd_complex [cytoplasm]. MAOX_no_2_fwd_complex_formation, no gene assigned.
- PAS_chr4_0621_folding [extracellular] -> 13DAMPPO_no_2_fwd_complex [cytoplasm]. 13DAMPPO_no_2_fwd_complex_formation, no gene assigned.
- PAS_chr4_0621_folding [extracellular] -> PAOX_no_2_fwd_complex [cytoplasm]. PAOX_no_2_fwd_complex_formation, no gene assigned.
- PAS_chr4_0645_peptide [cytoplasm] -> PAS_chr4_0645_peptide [mitochondrion]. Importing PAS_chr4_0645 into m, no gene assigned.
- PAS_chr4_0645_subunit [mitochondrion] -> PAS_chr4_0645_subunit [cytoplasm]. export PAS_chr4_0645 subunit from m, no gene assigned.
- 6 H2O [cytoplasm] + 6 ATP [cytoplasm] + PAS_chr4_0652_translocate_3 [cytoplasm] -> 6 H+ [cytoplasm] + 6 Phosphate [cytoplasm] + 6 ADP [cytoplasm] + PAS_chr4_0652 [endoplasmic reticulum]. PAS_chr4_0652_Post_translation_PSTA_sec_BIP_NEFS_complex, no gene assigned.
- H2O [cytoplasm] + PAS_chr4_0652_translocate_3 [cytoplasm] -> PAS_chr4_0652 [endoplasmic reticulum] + PAS_chr4_0652_sp [endoplasmic reticulum]. PAS_chr4_0652_Signal peptidase, no gene assigned.
- PAS_chr4_0652_sp [endoplasmic reticulum] -> PAS_chr4_0652_sp [cytoplasm]. PAS_chr4_0652_export sp to cytosol, no gene assigned.
- 8 Ubiquitin_for_Transfer [cytoplasm] + PAS_chr4_0652_OG_M1_M9_misf_G5 [endoplasmic reticulum] -> 8 Ubiquitin [cytoplasm] + PAS_chr4_0652_OG_M1_M9_misf_G6 [cytoplasm]. PAS chr4 0652 OG M1 M9 ERADM sec Sbh1p Sss1p Ssh1p Cdc48p Ubx2p Ufd1p Npl4p complex, no gene assigned.
- PAS_chr4_0652_OG_M1_M9_misf_G6 [cytoplasm] -> 2 N-Acetyl-D-glucosamine 1-phosphate [cytoplasm] + 8 D-Mannose [endoplasmic reticulum] + PAS_chr4_0652_misfolding [cytoplasm]. PAS chr4 0652 OG M1 M9 ERAD sec Dsk2p Rad23p Png1p Uba1p complex, no gene assigned.
- PAS_chr4_0652_OG_M1_M8_COP_coated [endoplasmic reticulum] -> PAS_chr4_0652_OG_M1_M8_COP_coated [cytoplasm]. PAS_chr4_0652_OG_M1_M8_COPII_common_ERGLA_Sec12p_Sar1p_Sec23p_Sec24p_Erv29p COPII formation, no gene assigned.
- H2O [cytoplasm] + GTP [cytoplasm] + PAS_chr4_0652_OG_M1_M8_COP_coated [cytoplasm] -> H+ [cytoplasm] + Phosphate [cytoplasm] + GDP [cytoplasm] + PAS_chr4_0652_OG_M1_M8 [Golgi]. PAS_chr4_0652_OG_M1_M8_COPII_common_ERGLA_Ypt1p_Uso1p_bug1p_Bet3p_Bet5p_Trs20p_Trs23p_Trs31p_Trs33p COPII fusion, no gene assigned.
- 2 H2O [cytoplasm] + 2 GTP [cytoplasm] + PAS_chr4_0652_OG_M1_M8_GNG_G4_GOG_G1_mature [Golgi] -> 2 H+ [cytoplasm] + 2 Phosphate [cytoplasm] + 2 GDP [cytoplasm] + PAS_chr4_0652_OG_M1_M8_GNG_G4_GOG_G1_mature_COPI_G1 [cytoplasm]. PAS chr4 0652 OG M1 M8 GNG G4 GOG G1 mature GLER COPI formation Arf1p Gea2p Rer1p Erd2p Cop1p Sec26p Sec27p Sec21p Ret2p Sec28p Ret3p, no gene assigned.
- PAS_chr4_0652_OG_M1_M8_GNG_G4_GOG_G1_mature_COPI_G1 [cytoplasm] -> PAS_chr4_0652_mature [endoplasmic reticulum]. PAS chr4 0652 OG M1 M8 GNG G4 GOG G1 mature GLER COPI uncoating and fission Rer1p Ret2p Cop1p Sec27p Sec21p Bet1p, no gene assigned.
- PAS_chr4_0652_mature [endoplasmic reticulum] -> PAS_chr4_0652_folding [endoplasmic reticulum membrane]. PAS_chr4_0652_OG_M1_M8_GNG_G4_GOG_G1_mature_GLER3_final demand, no gene assigned.
- PAS_chr4_0652_folding [endoplasmic reticulum membrane] -> H6ET3er_no_2_fwd_complex [cytoplasm]. H6ET3er_no_2_fwd_complex_formation, no gene assigned.
- 32 H2O [cytoplasm] + 32 ATP [cytoplasm] + PAS_chr4_0662_translocate_3 [cytoplasm] -> 32 H+ [cytoplasm] + 32 Phosphate [cytoplasm] + 32 ADP [cytoplasm] + PAS_chr4_0662 [endoplasmic reticulum]. PAS_chr4_0662_Post_translation_PSTA_sec_BIP_NEFS_complex, no gene assigned.
- H2O [cytoplasm] + PAS_chr4_0662_translocate_3 [cytoplasm] -> PAS_chr4_0662 [endoplasmic reticulum] + PAS_chr4_0662_sp [endoplasmic reticulum]. PAS_chr4_0662_Signal peptidase, no gene assigned.
- PAS_chr4_0662_sp [endoplasmic reticulum] -> PAS_chr4_0662_sp [cytoplasm]. PAS_chr4_0662_export sp to cytosol, no gene assigned.
- 8 Ubiquitin_for_Transfer [cytoplasm] + PAS_chr4_0662_OG_M1_M9_misf_G5 [endoplasmic reticulum] -> 8 Ubiquitin [cytoplasm] + PAS_chr4_0662_OG_M1_M9_misf_G6 [cytoplasm]. PAS_chr4_0662_OG_M1_M9_Survaliancecplx formation of misfoled protein_Yos9p_Hrd1p_Hrd3p, no gene assigned.
- PAS_chr4_0662_OG_M1_M9_misf_G6 [cytoplasm] -> 2 N-Acetyl-D-glucosamine 1-phosphate [cytoplasm] + 8 D-Mannose [endoplasmic reticulum] + PAS_chr4_0662_misfolding [cytoplasm]. PAS chr4 0662 OG M1 M9 ERAD sec Dsk2p Rad23p Png1p Uba1p complex, no gene assigned.
- PAS_chr4_0662_OG_M1_M8_COP_coated [endoplasmic reticulum] -> PAS_chr4_0662_OG_M1_M8_COP_coated [cytoplasm]. PAS_chr4_0662_OG_M1_M8_COPII_common_ERGLA_Sec12p_Sar1p_Sec23p_Sec24p_Erv29p COPII formation, no gene assigned.
- H2O [cytoplasm] + GTP [cytoplasm] + PAS_chr4_0662_OG_M1_M8_COP_coated [cytoplasm] -> H+ [cytoplasm] + Phosphate [cytoplasm] + GDP [cytoplasm] + PAS_chr4_0662_OG_M1_M8 [Golgi]. PAS_chr4_0662_OG_M1_M8_COPII_common_ERGLA_Ypt1p_Uso1p_bug1p_Bet3p_Bet5p_Trs20p_Trs23p_Trs31p_Trs33p COPII fusion, no gene assigned.
- H2O [cytoplasm] + GTP [cytoplasm] + PAS_chr4_0662_OG_M1_M8_GNG_G4_GOG_G1_mature [Golgi] -> H+ [cytoplasm] + Phosphate [cytoplasm] + GDP [cytoplasm] + PAS_chr4_0662_folding [cell envelope]. PAS chr4 0662 OG M1 M8 GNG G4 GOG G1 mature LDSV Arf1p Sec3p Sec5p Sec6p Sec8p Sec10p Sec15p Exo70p Exo84p Sec4p Chc1p Clc1p, no gene assigned.
- PAS_chr4_0662_folding [cell envelope] -> NTP1g_no_2_fwd_complex [cytoplasm]. NTP1g_no_2_fwd_complex_formation, no gene assigned.
- PAS_chr4_0674_peptide [cytoplasm] -> PAS_chr4_0674_peptide [vacuolar membrane]. Importing PAS_chr4_0674 into vm, no gene assigned.
- PAS_chr4_0674_subunit [vacuolar membrane] -> PAS_chr4_0674_subunit [cytoplasm]. export PAS_chr4_0674 subunit from vm, no gene assigned.
- PAS_chr4_0688_peptide [cytoplasm] -> PAS_chr4_0688_peptide [mitochondrion]. Importing PAS_chr4_0688 into m, no gene assigned.
- PAS_chr4_0688_subunit [mitochondrion] -> PAS_chr4_0688_subunit [cytoplasm]. export PAS_chr4_0688 subunit from m, no gene assigned.
- PAS_chr4_0691_peptide [cytoplasm] -> PAS_chr4_0691_peptide [mitochondrion]. Importing PAS_chr4_0691 into m, no gene assigned.
- PAS_chr4_0691_subunit [mitochondrion] -> PAS_chr4_0691_subunit [cytoplasm]. export PAS_chr4_0691 subunit from m, no gene assigned.
- H2O [cytoplasm] + PAS_chr4_0692_translocate_3 [cytoplasm] -> PAS_chr4_0692 [endoplasmic reticulum] + PAS_chr4_0692_sp [endoplasmic reticulum]. PAS_chr4_0692 Signal peptidase, no gene assigned.
- PAS_chr4_0692_sp [endoplasmic reticulum] -> PAS_chr4_0692_sp [cytoplasm]. PAS_chr4_0692_export sp to cytosol, no gene assigned.
- 8 Ubiquitin_for_Transfer [cytoplasm] + PAS_chr4_0692_M9_misf_G5 [endoplasmic reticulum] -> 8 Ubiquitin [cytoplasm] + PAS_chr4_0692_M9_misf_G6 [cytoplasm]. PAS_chr4_0692_M9_Survaliancecplx formation of misfoled protein_Yos9p_Hrd1p_Hrd3p, no gene assigned.
- PAS_chr4_0692_M9_misf_G6 [cytoplasm] -> 4 N-Acetyl-D-glucosamine 1-phosphate [cytoplasm] + 14 D-Mannose [endoplasmic reticulum] + PAS_chr4_0692_misfolding [cytoplasm]. PAS chr4 0692 M9 ERAD sec Dsk2p Rad23p Png1p Uba1p complex, no gene assigned.
- PAS_chr4_0692_M8_COP_coated [endoplasmic reticulum] -> PAS_chr4_0692_M8_COP_coated [cytoplasm]. PAS_chr4_0692_M8_COPII_common_ERGLA_Sec12p_Sar1p_Sec23p_Sec24p_Erv29p COPII formation, no gene assigned.
- H2O [cytoplasm] + GTP [cytoplasm] + PAS_chr4_0692_M8_COP_coated [cytoplasm] -> H+ [cytoplasm] + Phosphate [cytoplasm] + GDP [cytoplasm] + PAS_chr4_0692_M8 [Golgi]. PAS_chr4_0692_M8_COPII_common_ERGLA_Ypt1p_Uso1p_bug1p_Bet3p_Bet5p_Trs20p_Trs23p_Trs31p_Trs33p COPII fusion, no gene assigned.
- H2O [cytoplasm] + GTP [cytoplasm] + PAS_chr4_0692_M8_GNG_G4_mature [Golgi] -> H+ [cytoplasm] + Phosphate [cytoplasm] + GDP [cytoplasm] + PAS_chr4_0692_folding [cell envelope]. PAS chr4 0692 M8 GNG G4 mature LDSV Arf1p Sec3p Sec5p Sec6p Sec8p Sec10p Sec15p Exo70p Exo84p Sec4p Chc1p Clc1p, no gene assigned.
- PAS_chr4_0692_folding [cell envelope] -> 13BGHe_no_2_fwd_complex [cytoplasm]. 13BGHe_no_2_fwd_complex_formation, no gene assigned.
- PAS_chr4_0692_folding [cell envelope] -> 13BGH_no_3_fwd_complex [cytoplasm]. 13BGH_no_3_fwd_complex_formation, no gene assigned.
- PAS_chr4_0697_peptide [cytoplasm] -> PAS_chr4_0697_peptide [nucleus]. Importing PAS_chr4_0697 into n, no gene assigned.
- PAS_chr4_0697_subunit [nucleus] -> PAS_chr4_0697_subunit [cytoplasm]. export PAS_chr4_0697 subunit from n, no gene assigned.

Subsystem: Transport